Gut microbiome atlas model msp_0113: Nitrotoluene degradation
Organism: Blautia producta 2 (metagenomic species pangenome msp_0113)
3 reactions.
The model file names no subsystems; reactions are grouped by the subsystem or pathway that their identifiers have in BiGG, VMH, KEGG or MetaCyc, so a group may be only a fragment of its pathway.

reaction | equation | compartment | EC | gene rule | PMID
rxn07804 | 2 NADPH + 2 H+ + Trinitrotoluene => H2O + 2 NADP + 4-Hydroxylamino-2,6-dinitrotoluene | cytosol | 1.-.-.- | - | -
rxn07807 | 2 NADH + 2 H+ + Trinitrotoluene => H2O + 2 NAD + 4-Hydroxylamino-2,6-dinitrotoluene | cytosol | 1.-.-.- | - | -
rxn07832 | 2 NADH + 2 H+ + Trinitrotoluene <=> H2O + 2 NAD + 2-Hydroxylamino-4,6-dinitrotoluene | cytosol | 1.-.-.- | - | -